One subsystem of bsubtilis (hollowjellyfish0405/GEM-Analysis-gapseq-AlphaGEM-Zebrafish), a genome-scale metabolic model of an organism or community that the file does not name: 5 reactions and 3 genes.

- H2O + O2 + L-Aspartate → H2O2 + NH3 + Oxaloacetate in the cytosol. L-Aspartic acid:oxygen oxidoreductase (deaminating) (EC 1.4.3.16), encoded by sp_P38032_P38032.
- O2 + L-Aspartate → H+ + H2O2 + Iminoaspartate in the cytosol. L-aspartate:oxygen oxidoreductase (EC 1.4.3.16), encoded by sp_P38032_P38032.
- Iminoaspartate + Glycerone-phosphate → 2 H2O + Phosphate + Quinolinate in the cytosol. glycerone phosphate:iminosuccinate alkyltransferase (cyclizing) (EC 2.5.1.72), encoded by sp_Q9KWZ1_Q9KWZ1.
- H+ + PRPP + Quinolinate → PPi + CO2 + Nicotinate ribonucleotide in the cytosol. Nicotinate-nucleotide:pyrophosphate phosphoribosyltransferase (carboxylating) (EC 2.4.2.19), encoded by sp_P39666_P39666.
- L-Aspartate + Fumarate → H+ + Succinate + Iminoaspartate in the cytosol. L-aspartate : fumarate oxidoreductase (deaminating) (EC 1.4.3.16), encoded by sp_P38032_P38032.

Genes: sp_P38032_P38032, sp_P39666_P39666, sp_Q9KWZ1_Q9KWZ1

Subsystem: nicotine biosynthesis